Biosynthesis of nucleotide sugars - Streptococcus iniae ISNO
KEGG pathway sio01250
Organism: Streptococcus iniae ISNO (Prokaryotes > Bacteria > Bacilli > Streptococcus)
Derived from the reference map by orthology, which does not show that the pathway is active here.
Class: Pathway map

UDP-MurNAc biosynthesis, Fru-6P => UDP-MurNAc (module M00995, complete in this genome)
1. D-Fructose 6-phosphate => D-Glucosamine 6-phosphate. L-Glutamine + D-Fructose 6-phosphate <=> L-Glutamate + D-Glucosamine 6-phosphate (R00768, EC 2.6.1.16). Catalysed by glutamine---fructose-6-phosphate transaminase (isomerizing): DW64_04245.
2. D-Glucosamine 6-phosphate => alpha-D-Glucosamine 1-phosphate. alpha-D-Glucosamine 1-phosphate <=> D-Glucosamine 6-phosphate (R02060, EC 5.4.2.10). Catalysed by phosphoglucosamine mutase: glmM (DW64_03815).
3. alpha-D-Glucosamine 1-phosphate => N-Acetyl-alpha-D-glucosamine 1-phosphate. Acetyl-CoA + alpha-D-Glucosamine 1-phosphate <=> CoA + N-Acetyl-alpha-D-glucosamine 1-phosphate (R05332, EC 2.3.1.157). Catalysed by bifunctional UDP-N-acetylglucosamine pyrophosphorylase / glucosamine-1-phosphate N-acetyltransferase: glmU (DW64_06985).
4. N-Acetyl-alpha-D-glucosamine 1-phosphate => UDP-N-acetyl-alpha-D-glucosamine. UTP + N-Acetyl-alpha-D-glucosamine 1-phosphate <=> Diphosphate + UDP-N-acetyl-alpha-D-glucosamine (R00416, EC 2.7.7.23). Catalysed by bifunctional UDP-N-acetylglucosamine pyrophosphorylase / glucosamine-1-phosphate N-acetyltransferase: glmU.
5. UDP-N-acetyl-alpha-D-glucosamine => UDP-N-acetyl-3-(1-carboxyvinyl)-D-glucosamine. Phosphoenolpyruvate + UDP-N-acetyl-alpha-D-glucosamine <=> UDP-N-acetyl-3-(1-carboxyvinyl)-D-glucosamine + Orthophosphate (R00660, EC 2.5.1.7). Catalysed by UDP-N-acetylglucosamine 1-carboxyvinyltransferase: DW64_03190, DW64_05815.
6. UDP-N-acetyl-3-(1-carboxyvinyl)-D-glucosamine => UDP-N-acetylmuramate. UDP-N-acetylmuramate + NAD+ <=> UDP-N-acetyl-3-(1-carboxyvinyl)-D-glucosamine + NADH + H+ (R03191, EC 1.3.1.98). Catalysed by UDP-N-acetylmuramate dehydrogenase: murB (DW64_05165). Alternatively: UDP-N-acetylmuramate + NADP+ <=> UDP-N-acetyl-3-(1-carboxyvinyl)-D-glucosamine + NADPH + H+ (R03192, EC 1.3.1.98). Catalysed by UDP-N-acetylmuramate dehydrogenase: murB.

dTDP-L-Rha biosynthesis, Glc-1P => dTDP-L-Rha (module M00793, complete in this genome)
1. D-Glucose 1-phosphate => dTDP-glucose. dTTP + D-Glucose 1-phosphate <=> Diphosphate + dTDP-glucose (R02328, EC 2.7.7.24). Catalysed by glucose-1-phosphate thymidylyltransferase: DW64_03680.
2. dTDP-glucose => dTDP-4-oxo-6-deoxy-D-glucose. dTDP-glucose <=> dTDP-4-oxo-6-deoxy-D-glucose + H2O (R06513, EC 4.2.1.46). Catalysed by dTDP-glucose 4,6-dehydratase: DW64_03690.
3. dTDP-4-oxo-6-deoxy-D-glucose <=> dTDP-4-dehydro-beta-L-rhamnose (R06514, EC 5.1.3.13). Catalysed by dTDP-4-dehydrorhamnose 3,5-epimerase: DW64_03685.
4. dTDP-4-dehydro-beta-L-rhamnose => dTDP-L-rhamnose. dTDP-L-rhamnose + NADP+ <=> dTDP-4-dehydro-beta-L-rhamnose + NADPH + H+ (R02777, EC 1.1.1.133). Catalysed by dTDP-4-dehydrorhamnose reductase: DW64_05725.

UDP-Glc biosynthesis, Glc => UDP-Glc (module M00549, complete in this genome)
1. alpha-D-Glucose => alpha-D-Glucose 6-phosphate. ATP + alpha-D-Glucose <=> ADP + alpha-D-Glucose 6-phosphate (R01786, EC 2.7.1.2). Catalysed by glucokinase: DW64_02685.
2. alpha-D-Glucose 6-phosphate => D-Glucose 1-phosphate. D-Glucose 1-phosphate <=> alpha-D-Glucose 6-phosphate (R00959, EC 5.4.2.2). Catalysed by phosphoglucomutase: DW64_04525.
3. D-Glucose 1-phosphate => UDP-glucose. UTP + D-Glucose 1-phosphate <=> Diphosphate + UDP-glucose (R00289, EC 2.7.7.9). Catalysed by UTP--glucose-1-phosphate uridylyltransferase: DW64_09365.

UDP-Gal biosynthesis, Gal => UDP-Gal (module M00554, complete in this genome)
1. alpha-D-Galactose => alpha-D-Galactose 1-phosphate. ATP + alpha-D-Galactose <=> ADP + alpha-D-Galactose 1-phosphate (R01092, EC 2.7.1.6). Catalysed by galactokinase: DW64_01410.
2. alpha-D-Galactose 1-phosphate => UDP-alpha-D-galactose. UDP-glucose + alpha-D-Galactose 1-phosphate <=> D-Glucose 1-phosphate + UDP-alpha-D-galactose (R00955, EC 2.7.7.12). Catalysed by UDPglucose--hexose-1-phosphate uridylyltransferase: DW64_01415.

Further reactions
UDP-N-acetyl-alpha-D-glucosamine => UDP-2-acetamido-4-dehydro-2,6-dideoxyglucose. UDP-N-acetyl-alpha-D-glucosamine <=> UDP-2-acetamido-4-dehydro-2,6-dideoxyglucose + H2O (R10266, EC 4.2.1.135). Catalysed by UDP-N-acetylglucosamine 4,6-dehydratase: DW64_04025.
D-Fructose 6-phosphate <=> D-Mannose 6-phosphate. D-Mannose 6-phosphate <=> D-Fructose 6-phosphate (R00772, EC 5.3.1.8). Catalysed by mannose-6-phosphate isomerase: DW64_08445.
UDP-glucose => UDP-glucuronate. UDP-glucose + H2O + 2 NAD+ <=> UDP-glucuronate + 2 NADH + 2 H+ (R00286, EC 1.1.1.22). Catalysed by UDPglucose 6-dehydrogenase: DW64_04080, DW64_09390.
UDP-glucose <=> UDP-alpha-D-galactose (R00291, EC 5.1.3.2). Catalysed by UDP-glucose 4-epimerase: DW64_01420.
D-Glucose 1-phosphate => ADP-glucose. ATP + D-Glucose 1-phosphate <=> Diphosphate + ADP-glucose (R00948, EC 2.7.7.27). Catalysed by glucose-1-phosphate adenylyltransferase: DW64_05870, glgC (DW64_05875).
alpha-D-Glucose 6-phosphate <=> D-Fructose 6-phosphate (R13199, EC 5.3.1.9). Catalysed by glucose-6-phosphate isomerase: pgi (DW64_09410).
D-Fructose => D-Fructose 6-phosphate. ATP + D-Fructose <=> ADP + D-Fructose 6-phosphate (R00760, EC 2.7.1.4). Catalysed by fructokinase: DW64_08450.

Modules complete in this genome
UDP-Glc biosynthesis, Glc => UDP-Glc (M00549)
UDP-Gal biosynthesis, Gal => UDP-Gal (M00554)
dTDP-L-Rha biosynthesis, Glc-1P => dTDP-L-Rha (M00793)
UDP-GlcNAc biosynthesis, prokaryotes, Fru-6P => UDP-GlcNAc (M00909)
UDP-MurNAc biosynthesis, Fru-6P => UDP-MurNAc (M00995)
